Organism: Rattus norvegicus
Category: Metabolic

Reactions and transport
1. NADH + Dihydroxyacetone phosphate + Hydrogen Ion => NAD + Glycerol 3-phosphate; catalysed by Glycerol-3-phosphate dehydrogenase [NAD(+)], cytoplasmic (Gpd1l)
2. Glycerol 3-phosphate + cis-Vaccenoyl-CoA => Coenzyme A + LPA(18:1(11Z)/0:0); catalysed by Glycerol-3-phosphate acyltransferase 2, mitochondrial (Gpat2)
3. Transport: LPA(18:1(11Z)/0:0) [Mitochondrial Outer Membrane] => LPA(18:1(11Z)/0:0) [Endoplasmic Reticulum Membrane]
4. Linoleoyl-CoA + LPA(18:1(11Z)/0:0) => Coenzyme A + PA(18:1(11Z)/18:2(9Z,12Z)); catalysed by 1-acylglycerol-3-phosphate O-acyltransferase 1
5. Water + PA(18:1(11Z)/18:2(9Z,12Z)) => DG(18:1(11Z)/18:2(9Z,12Z)/0:0) + Phosphate; catalysed by Lipin 2
6. DG(18:1(11Z)/18:2(9Z,12Z)/0:0) + Eicosatetraenoyl-CoA => TG(18:1(11Z)/18:2(9Z,12Z)/20:4(8Z,11Z,14Z,17Z)) + Coenzyme A; catalysed by Diacylglycerol O-acyltransferase (Dgat1)

Linked pathways
Glycolysis via Dihydroxyacetone phosphate

Proteins
Glycerol-3-phosphate dehydrogenase [NAD(+)] (Gpd1l, D3ZAP9); Glycerol-3-phosphate acyltransferase 2, mitochondrial (Gpat2, D3ZI76); 1-acylglycerol-3-phosphate O-acyltransferase 1; Lipin 2; Diacylglycerol O-acyltransferase 1 (Dgat1, Q9ERM3)

Metabolites
Coenzyme A; DG(18:1(11Z)/18:2(9Z,12Z)/0:0); Dihydroxyacetone phosphate; Eicosatetraenoyl-CoA; Glycerol 3-phosphate; Hydrogen Ion; LPA(18:1(11Z)/0:0); Linoleoyl-CoA; NAD; NADH; PA(18:1(11Z)/18:2(9Z,12Z)); Phosphate; TG(18:1(11Z)/18:2(9Z,12Z)/20:4(8Z,11Z,14Z,17Z)); Water; cis-Vaccenoyl-CoA

Summary
A triglyceride (TG, triacylglycerol, TAG, or triacylglyceride) is an ester derived from glycerol and three fatty acids. Triglycerides are the main constituents of body fat in humans and other animals, as well as vegetable fat. They are also present in the blood to enable the bidirectional transference of adipose fat and blood glucose from the liver, and are a major component of human skin oils (Wikipedia). De novo biosynthesis of triglycerides is also known as the phosphatidic acid pathway, and it is mainly associated with the liver and adipose tissue. All membrane-localized enzymes are coloured dark green in the image. First, dihydroxyacetone phosphate (or glycerone phosphate) from glycolysis is used by the cytosolic enzyme glycerol-3-phosphate dehydrogenase [NAD(+)] to synthesize sn-glycerol 3-phosphate. Second, the mitochondrial outer membrane enzyme glycerol-3-phosphate acyltransferase esterifies an acyl-group to the sn-1 position of sn-glycerol 3-phosphate to form 1-acyl-sn-glycerol 3-phosphate (lysophosphatidic acid or LPA). The next three steps are localized to the endoplasmic reticulum membrane. The enzyme 1-acyl-sn-glycerol-3-phosphate acyltransferase converts LPA into phosphatidic acid (1,2-diacyl-sn-glycerol 3-phosphate) by esterifying an acyl-group to the sn-2 position of the glycerol backbone. Next, magnesium-dependent phosphatidate phosphatase catalyzes the conversion of phosphatidic acid into diacylglycerol. Last, the enzyme diacylglycerol O-acyltransferase synthesizes triacylglycerol from diacylglycerol and a fatty acyl-CoA.

Pathway: De Novo Triacylglycerol Biosynthesis TG(18:1(11Z)/18:2(9Z,12Z)/20:4(8Z,11Z,14Z,17Z)) (SMP0090173, PW091193)